KBase model GCF_000024405.1: Starch and sucrose metabolism
Organism: Sebaldella termitidis ATCC 33386
14 reactions and 20 genes.
The model file names no subsystems; reactions are grouped by the subsystem or pathway that their identifiers have in BiGG, VMH, KEGG or MetaCyc, so a group may be only a fragment of its pathway.

- Phosphate + TRHL ⇌ D-Glucose + beta-D-Glucose 1-phosphate in the cytosol. alpha,alpha-Trehalose:orthophosphate beta-D-glucosyltransferase (EC 2.4.1.64), encoded by STERM_RS07505. KEGG R06053.
- Maltose + Maltotetraose ⇌ D-Glucose + Maltopentaose in the cytosol. Amylomaltase (maltotetraose) (EC 2.4.1.25, 2.4.1.8, 3.2.1.20), encoded by STERM_RS13840.
- Phosphate + Maltose ⇌ D-Glucose + beta-D-Glucose 1-phosphate in the cytosol. Maltose:phosphate 1-beta-D-glucosyltransferase (EC 2.4.1.8), encoded by STERM_RS07505. KEGG R06040.
- Maltose + Maltopentaose ⇌ D-Glucose + Maltohexaose in the cytosol. Amylomaltase (maltopentaose) (EC 2.4.1.25, 2.4.1.8, 3.2.1.20), encoded by STERM_RS13840.
- H2O + Trehalose 6-phosphate ⇌ D-Glucose + D-glucose-6-phosphate in the cytosol. alpha,alpha-Trehalose-6-phosphate phosphoglucohydrolase (EC 3.2.1.122, 3.2.1.93), encoded by STERM_RS06775. KEGG R06113.
- Maltose + Amylotriose ⇌ D-Glucose + Maltotetraose in the cytosol. Amylomaltase (maltotriose) (EC 2.4.1.25, 2.4.1.8, 3.2.1.20), encoded by STERM_RS13840.
- H2O + TRHL ⇌ 2 D-Glucose in the cytosol. alpha,alpha-Trehalose glucohydrolase (EC 3.2.1.28), encoded by STERM_RS03520. KEGG R06103.
- H2O + 6-Phosphosucrose ⇌ D-glucose-6-phosphate + D-Fructose in the cytosol. Sucrose 6-phosphate fructohydrolase (EC 3.2.1.26), encoded by STERM_RS18090. KEGG R03921.
- Phosphate + Sucrose ⇌ D-Fructose + Glucose-1-phosphate in the cytosol. sucrose:phosphate alpha-D-glucosyltransferase (EC 2.4.1.7), encoded by STERM_RS07470. KEGG R06034.
- ATP + Glucose-1-phosphate ⇌ PPi + ADPglucose in the cytosol. ATP:alpha-D-glucose-1-phosphate adenylyltransferase (EC 2.7.7.27), encoded by STERM_RS10545. KEGG R00948.
- beta-D-Glucose 1-phosphate ⇌ beta-D-Glucose 6-phosphate in the cytosol. beta-D-Glucose 1-phosphate 1,6-phosphomutase (EC 5.4.2.6), encoded by STERM_RS13175 and STERM_RS07510. KEGG R02728.
- H2O + CELB → 2 beta-D-Glucose in the cytosol. cellobiose glucohydrolase (EC 3.2.1.21), encoded by STERM_RS20325 and STERM_RS16505 and STERM_RS15790 and STERM_RS14755 and STERM_RS20220 and STERM_RS15365. KEGG R06092.
- H2O + maltose-6-phosphate → D-Glucose + D-glucose-6-phosphate in the cytosol. Maltose-6'-phosphate 6-phosphoglucohydrolase (EC 3.2.1.122), encoded by STERM_RS16395 and STERM_RS07930 and STERM_RS15100 and STERM_RS20380 and STERM_RS18105. KEGG R06115.
- H2O + CELB → 2 D-Glucose in the cytosol. cellobiose glucohydrolase (EC 3.2.1.21, 3.2.1.74), encoded by STERM_RS20325 and STERM_RS16505 and STERM_RS15790 and STERM_RS14755 and STERM_RS20220 and STERM_RS15365. KEGG R06104.